ROS Detoxification in Homo sapiens
Subsystem of mcadre_results (LewisLabUCSD/iCHO3K), a genome-scale metabolic model of Homo sapiens. It holds 6 reactions and 4 genes.

- 2 Hydrogen peroxide → 2 H2O + O2 in the mitochondrion. catalase (EC 1.11.1.21, 1.11.1.6), encoded by CAT.
- 2 H+ + 2 Superoxide anion → Hydrogen peroxide + O2 in the cytosol. superoxide dismutase (EC 1.15.1.1), encoded by SOD1.
- 2 H+ + 2 Superoxide anion → Hydrogen peroxide + O2 in the extracellular space. superoxide dismutase, extracellular (EC 1.15.1.1), encoded by SOD3.
- 2 H+ + 2 Superoxide anion → Hydrogen peroxide + O2 in the mitochondrion. superoxide dismutase (EC 1.15.1.1), encoded by SOD2.
- 2 H+ + 2 Superoxide anion → Hydrogen peroxide + O2 in the nucleus. superoxide dismutase, nuclear (EC 1.15.1.1), encoded by SOD1.
- 2 H+ + 2 Superoxide anion → Hydrogen peroxide + O2 in the peroxisome. superoxide dismutase, peroxisome (EC 1.15.1.1), encoded by SOD1.